Glutathione metabolism in Staphylococcus aureus M0197
Subsystem of AGORA2 Staphylococcus aureus M0197, a genome-scale metabolic model of Staphylococcus aureus M0197, version 2.01. It holds 6 reactions and 4 genes.

1. (5-Glutamyl)-peptide:amino-acid 5-glutamyltransferase, EC 2.3.2.2
   L-3-Cyanoalanine + L-glutamate + H+ <=> gamma-Glutamyl-beta-cyanoalanine + H2O  (cytosol)
   Genes: SWY_RS08740

2. (5-Glutamyl)-peptide:amino-acid 5-glutamyltransferase, EC 2.3.2.2
   L-3-Cyanoalanine + L-glutamate + 2 H+ => gamma-Glutamyl-3-aminopropiononitrile + CO2 + H2O  (cytosol)
   Genes: SWY_RS08740

3. Alanyl Aminopeptidase (Cys-Gly), EC 3.4.11.1, 3.4.11.2, 3.4.11.23, 3.4.13.-, 3.4.13.18
   L-cysteinylglycine + H2O => L-cysteine + Glycine  (cytosol)
   Genes: SWY_RS17615 or SWY_RS12210 or SWY_RS15700

4. Gamma-Glutamylcysteine Synthetase, EC 6.3.2.2
   ATP + L-cysteine + L-glutamate => ADP + gamma-L-Glutamyl-L-cysteine + H+ + phosphate  (cytosol)

5. Glutathione Synthetase, EC 6.3.2.3
   ATP + gamma-L-Glutamyl-L-cysteine + Glycine => ADP + Reduced glutathione + H+ + phosphate  (cytosol)

6. Gamma-glutamyltransferase, EC 2.3.2.2
   L-cysteinylglycine + L-glutamate => Reduced glutathione + H2O  (cytosol)
   Genes: SWY_RS08740

Genes: SWY_RS08740, SWY_RS17615, SWY_RS12210, SWY_RS15700